Pyruvate metabolism in Lachnospiraceae bacterium UBA1683
Subsystem of 1951976.0 (lanl/friendlyNets), a genome-scale metabolic model of Lachnospiraceae bacterium UBA1683. It holds 5 reactions and 8 genes.
The model file names no subsystems; reactions are grouped by the subsystem or pathway that their identifiers have in BiGG, VMH, KEGG or MetaCyc, so a group may be only a fragment of its pathway.

reaction | equation | compartment | EC | gene rule | PMID
rxn00162_c0: oxaloacetate carboxy-lyase (pyruvate-forming) | Oxaloacetate + H+ => CO2 + Pyruvate | cytosol | 1.1.1.38, 1.1.1.40, 4.1.1.112 | MCX4269267.1 or MCX4269266.1 | -
rxn00500_c0: (R)-Lactate:NAD+ oxidoreductase | D-Lactate + NAD <=> NADH + Pyruvate + H+ | cytosol | 1.1.1.28 | MCX4269641.1 | -
rxn00151_c0: ATP:pyruvate,phosphate phosphotransferase | ATP + Phosphate + Pyruvate => PPi + AMP + Phosphoenolpyruvate + 2 H+ | cytosol | 2.7.9.1 | MCX4270517.1 | -
rxn00161_c0: (S)-Malate:NADP+ oxidoreductase(oxaloacetate-decarboxylating) | NADP + L-Malate => NADPH + CO2 + Pyruvate | cytosol | 1.1.1.40 | MCX4270447.1 | -
rxn00157_c0: Acetyl-CoA:formate C-acetyltransferase | Acetyl-CoA + Formate => CoA + Pyruvate | cytosol | 2.3.1.54 | MCX4268634.1 or MCX4268636.1 or MCX4269025.1 | -

Genes: MCX4269267.1, MCX4269266.1, MCX4269641.1, MCX4270517.1, MCX4270447.1, MCX4268634.1, MCX4268636.1, MCX4269025.1